Plasmodium cynomolgi strain B_GCF_000321355.1.seed (wupeng1998/PEAR): genome-scale metabolic model of Plasmodium cynomolgi strain B
File Plasmodium cynomolgi strain B_GCF_000321355.1.seed.xml in the GitHub repository wupeng1998/PEAR.
kbase_compartment_data_c0: {'pH': 7, 'potential': 0, 'compartmentIndex': '0'}
kbase_compartment_data_e0: {'pH': 7, 'potential': 0, 'compartmentIndex': '0'}

The model has 653 reactions, 693 metabolites and 191 genes. Metabolites by compartment: cytosol 669, extracellular 24.
The model file names no subsystems; reactions are grouped by the subsystem or pathway that their identifiers have in BiGG, VMH, KEGG or MetaCyc, so a group may be only a fragment of its pathway.

Subsystems (reactions, genes):
- Reactions with no subsystem: 151, 78
- Purine metabolism: 44, 17
- Fatty acid biosynthesis: 31, 7
- Transport: 30, 7
- Exchange and demand reactions: 26, 0
- Pyrimidine metabolism: 22, 10
- Porphyrin and chlorophyll metabolism: 19, 6
- Lipopolysaccharide biosynthesis: 18, 1
- Phenylalanine, tyrosine and tryptophan biosynthesis: 14, 1
- Glycolysis / Gluconeogenesis: 13, 15
- Arginine and proline metabolism: 13, 3
- Citrate cycle (TCA cycle): 11, 10
- Glycine, serine and threonine metabolism: 11, 3
- Alanine, aspartate and glutamate metabolism: 11, 9
- Terpenoid backbone biosynthesis: 11, 3
- Pantothenate and CoA biosynthesis: 11, 0
- Cysteine and methionine metabolism: 10, 3
- Valine, leucine and isoleucine degradation: 9, 1
- Nicotinate and nicotinamide metabolism: 9, 2
- biotin biosynthesis I: 9, 4
- Histidine metabolism: 9, 0
- Pentose phosphate pathway: 8, 6
- Ubiquinone and other terpenoid-quinone biosynthesis: 8, 1
- Thiamine metabolism: 8, 2
- Folate biosynthesis: 7, 3
- superpathway of chorismate metabolism: 6, 1
- Riboflavin metabolism: 6, 0
- Pyruvate metabolism: 5, 6
- Sulfur metabolism: 5, 1
- Lysine biosynthesis: 5, 0
- Valine, leucine and isoleucine biosynthesis: 5, 0
- Amino sugar and nucleotide sugar metabolism: 5, 0
- Peptidoglycan biosynthesis: 4, 1
- Glutathione metabolism: 4, 8
- Vitamin B6 metabolism: 4, 3
- Streptomycin biosynthesis: 4, 0
- Glyoxylate and dicarboxylate metabolism: 4, 0
- Biotin metabolism: 4, 0
- Glycerophospholipid metabolism: 3, 1
- Carbon fixation in photosynthetic organisms: 3, 2
- Methane metabolism: 3, 1
- One carbon pool by folate: 3, 1
- 6-hydroxymethyl-dihydropterin diphosphate biosynthesis II (Methanocaldococcus): 3, 0
- ubiquinol-8 biosynthesis (eukaryotic): 3, 0
- glycine biosynthesis II: 3, 0
- Fructose and mannose metabolism: 2, 3
- Lipoic acid metabolism: 2, 1
- Propanoate metabolism: 2, 2
- aerobic respiration I (cytochrome c): 2, 4
- long-chain fatty acid activation: 2, 1
- Lipid A-core biosynthesis (E. coli K-12): 2, 0
- Phenylalanine metabolism: 2, 0
- D-Alanine metabolism: 2, 0
- superpathway of fatty acid biosynthesis II (plant): 2, 0
- UDP-N-acetylmuramoyl-pentapeptide biosynthesis III (meso-diaminopimelate containing): 2, 0
- dissimilatory sulfate reduction II (to thiosulfate): 2, 0
- (aminomethyl)phosphonate degradation: 1, 1
- glycerol degradation I: 1, 1
- superoxide radicals degradation: 1, 1
- TCA cycle VII (acetate-producers): 1, 1
- Aminoacyl-tRNA biosynthesis: 1, 1
- rubber biosynthesis: 1, 1
- heterolactic fermentation: 1, 1
- ATP biosynthesis: 1, 3
- Butanoate metabolism: 1, 1
- Glycerolipid metabolism: 1, 1
- superpathway of histidine, purine, and pyrimidine biosynthesis: 1, 1
- 9-decynoate biosynthesis: 1, 1
- pentose phosphate pathway (oxidative branch) I: 1, 1
- pyruvate fermentation to acetate and lactate I: 1, 3
- methylerythritol phosphate pathway I: 1, 1
- lipoate biosynthesis and incorporation III (Bacillus): 1, 1
- Nitrogen metabolism: 1, 0
- Lysine degradation: 1, 0
- Tryptophan metabolism: 1, 0
- L-lysine degradation VII: 1, 0
- superpathway of (Kdo)2-lipid A biosynthesis: 1, 0
- Toluene degradation: 1, 0
- L-lysine biosynthesis I: 1, 0
- 1,3-propanediol biosynthesis (engineered): 1, 0
- Starch and sucrose metabolism: 1, 0
- beta-Alanine metabolism: 1, 0
- Tropane, piperidine and pyridine alkaloid biosynthesis: 1, 0
- trehalose biosynthesis I: 1, 0
- superpathway of purine nucleotides de novo biosynthesis II: 1, 0
- pyridoxal 5'-phosphate biosynthesis II: 1, 0
- biotin biosynthesis II: 1, 0
- fatty acid elongation -- saturated: 1, 0
- superpathway of pentose and pentitol degradation: 1, 0
- mixed acid fermentation: 1, 0
- sulfur oxidation II (Fe+3-dependent): 1, 0
- sulfide oxidation III (persulfide dioxygenase): 1, 0

Biomass reaction GramNegativeBiomass: 0.031 DNA + 0.563 Protein + 0.21 mRNA + 0.00280458 CoA + 0.00280458 ACP + 0.00280458 NAD + 0.00280458 NADP + 0.00280458 K+ + 0.00280458 Mg + 0.00280458 fe3 + 0.00280458 Ca2+ + 0.00280458 Cl- + 0.00280458 Co2+ + 0.00280458 Cu2+ + 0.00280458 FAD + 0.00280458 Fe2+ + 0.00280458 Mn2+ + 0.00280458 Sulfate + 0.00280458 Zn2+ + 0.00280458 Pyridoxal phosphate + 0.00280458 Riboflavin + 0.00280458 S-Adenosyl-L-methionine + 0.00280458 10-Formyltetrahydrofolate + 0.00280458 Tetrahydrofolate + 0.00280458 5-Methyltetrahydrofolate + 0.00280458 GSH + 0.00280458 Heme + 0.00280458 Siroheme + 0.00280458 Spermidine + 0.00280458 Putrescine + 0.00280458 TPP + 0.00280458 Ubiquinone-8 + 0.00280458 2-Demethylmenaquinone 8 + 0.00280458 Menaquinone 8 + 0.00280458 Calomide + 0.00280458 BIOT + 0.00280458 UDP-N-acetylglucosamine + 0.00280458 FMN + 0.0311018 Stearoylcardiolipin (B. subtilis) + 0.0311018 Phosphatidylglycerol dioctadecanoyl + 0.0311018 phosphatidylethanolamine dioctadecanoyl + 0.0250024 core oligosaccharide lipid A + 0.0250024 Bactoprenyl diphosphate + 0.0250024 Peptidoglycan polymer (n subunits) + 40 ATP + 40 H2O => 0.00280458 apo-ACP + 39.9972 Phosphate + 0.00280458 Dimethylbenzimidazole + 0.00280458 Cobinamide + 0.0250024 Peptidoglycan polymer (n-1 subunits) + 40 ADP + 40 H+ + Biomass